universe_archaea (cdanielmachado/carveme): Alternate Carbon and Nitrogen source, Hydroxy proline metabolism
Organism: an organism or community that the file does not name
3 reactions.
The model file names no subsystems; reactions are grouped by the subsystem or pathway that their identifiers have in BiGG, VMH, KEGG or MetaCyc, so a group may be only a fragment of its pathway.

- Trans 4 Hydroxy L proline ⇌ Cis 4 Hydroxy D proline in the cytosol. 4 hydroxyproline epimerase, no gene assigned.
- Cis 4 Hydroxy D proline + 2 Ferricytochrome c C42H52FeN8O6S2 → 1 pyrroline 4 hydroxy 2 carboxylate + 2 Ferrocytochrome c C42H53FeN8O6S2 + H+ in the cytosol. Cis 4 hydroxy D proline oxidase, no gene assigned.
- 1 pyrroline 4 hydroxy 2 carboxylate + H2O + H+ → 2 5 Dioxopentanoate + Ammonium in the cytosol. 1 Pyrroline 4 hydroxy 2 carboxylate aminohydrolase  decyclizing, no gene assigned.